One subsystem of 4_gapfilling_aucome (AuReMe/MeneVal), a genome-scale metabolic model of an organism or community that the file does not name: 7 reactions and 10 genes.

1. Aspartate aminotransferase
   L-aspartate + 2-oxoglutarate <-> oxaloacetate + L-glutamate  (cytosol)
   Genes: (c2831) or (c1070) or (c2916) or (c1863)

2. Aspartate aminotransferase
   2-oxoglutarate + L-aspartate <-> oxaloacetate + L-glutamate  (cytosol)
   Genes: (c2831) or (c1070) or (c2916) or (c1863)

3. NADP-dependent malic enzyme
   (S)-malate + NADP+ <-> H+ + NADPH + oxaloacetate  (cytosol)
   Genes: c2988

4. Phosphoenolpyruvate carboxykinase (ATP)
   oxaloacetate + ATP -> ADP + CO2 + phosphoenolpyruvate  (cytosol)
   Genes: c4176

5. Phosphoenolpyruvate carboxylase
   phosphoenolpyruvate + hydrogencarbonate -> phosphate + oxaloacetate  (cytosol)
   Genes: c4915

6. NADP-dependent malic enzyme
   (S)-malate + NADP+ -> pyruvate + CO2 + NADPH  (cytosol)
   Genes: c2988

7. Carbonic acid hydro-lyase
   hydrogencarbonate + H+ <-> CO2 + H2O  (cytosol)
   Genes: (c0044) or (c0155) or (c1664)

Genes: c2831, c1070, c2916, c1863, c2988, c4915, c4176, c0044, c0155, c1664

Subsystem: C4 photosynthetic carbon assimilation cycle, PEPCK type